One subsystem of AGORA2 Campylobacter jejuni subsp jejuni LMG 23211, a genome-scale metabolic model of Campylobacter jejuni subsp jejuni LMG 23211, version 2.01: 11 reactions and 11 genes.

reaction | equation | compartment | EC | gene rule | PMID
3,4-Dihydroxy-2-butanone-4-phosphate synthase | D-ribulose 5-phosphate(2-) -> 3,4-dihydroxy-2-butanone 4-phosphate + Formate + H+ | cytosol | 4.1.99.12 | 889238.3.246_6.peg | -
riboflavin synthase | 4-(1-D-Ribitylamino)-5-aminouracil + 3,4-dihydroxy-2-butanone 4-phosphate -> 6,7-Dimethyl-8-(1-D-ribityl)lumazine + 2 H2O + phosphate | cytosol | 2.5.1.9 | 889238.3.571_8.peg | -
riboflavin synthase | 2 6,7-Dimethyl-8-(1-D-ribityl)lumazine -> 4-(1-D-Ribitylamino)-5-aminouracil + Riboflavin | cytosol | 2.5.1.9 | 889238.3.1023_10.peg | -
Riboflavin Kinase | ATP + Riboflavin -> ADP + FMN + H+ | cytosol | 2.7.1.26 | 889238.3.229_17_19.peg | -
FMN Adenylyltransferase | ATP + FMN + H+ -> FAD + Diphosphate | cytosol | 2.7.7.2 | 889238.3.229_17_19.peg | -
diaminohydroxyphosphoribosylaminopryrimidine deaminase (25drapp) | 2,5-Diamino-6-(ribosylamino)-4-(3H)-pyrimidinone 5-phosphate + H2O + H+ -> 5-Amino-6-(5-phosphoribosylamino)uracil + Ammonium | cytosol | 3.5.4.26 | 889238.3."1483_4.peg or 889238.3.1563_2_5".peg | -
5-amino-6-(5-phosphoribosylamino)uracil reductase | 5-Amino-6-(5-phosphoribosylamino)uracil + H+ + NADPH -> 5-Amino-6-(5-phosphoribitylamino)uracil + NADP+ | cytosol | 1.1.1.193 | 889238.3.1563_2_5.peg | -
pyrimidine phosphatase | 5-Amino-6-(5-phosphoribitylamino)uracil + H2O -> 4-(1-D-Ribitylamino)-5-aminouracil + phosphate | cytosol | 3.1.3.- | - | -
GTP cyclohydrolase II | GTP + 3 H2O -> 2,5-Diamino-6-hydroxy-4-(5-phosphoribosylamino)-pyrimidine + Formate + 2 H+ + Diphosphate | cytosol | 3.5.4.25 | 889238.3."1637.peg or 889238.3.246_6".peg | -
diaminohydroxyphosphoribosylaminopyrimidine deaminase | 2,5-Diamino-6-hydroxy-4-(5-phosphoribosylamino)-pyrimidine + H2O + H+ -> 5-Amino-6-(5-phosphoribosylamino)uracil + Ammonium | cytosol | 3.5.4.26 | CJE96_RS00905 and CJE96_RS00905 | -
GTP diphosphokinase | ATP + GTP -> AMP + Guanosine 3-diphosphate 5-triphosphate + H+ | cytosol | 2.7.6.5 | CJE96_RS03785 | -

Genes: 889238.3.1563_2_5.peg, 889238.3.246_6.peg, CJE96_RS00905, 889238.3."1483_4.peg, 889238.3.1563_2_5".peg, 889238.3.229_17_19.peg, 889238.3."1637.peg, 889238.3.246_6".peg, CJE96_RS03785, 889238.3.571_8.peg, 889238.3.1023_10.peg

Subsystem: Vitamin B2 metabolism